One subsystem of ecModel (SysBioChalmers/EnzymeConstrained_humanModels), a genome-scale metabolic model of Homo sapiens: 162 reactions and 27 genes.

1. (arm)
   H+ + linolenoyl-CoA + NADPH + O2 -> pmet_HMR_2472  (cytosol)
   Genes: FADS2 or FADS1 or FADS3

2. (No1)
   0.0073409 prot_O95864 [extracellular] + pmet_HMR_2472 [cytosol] -> (6Z,9Z,12Z,15Z)-octadecatetraenoyl-CoA [cytosol] + 2 H2O [cytosol] + NADP+ [cytosol]
   Genes: FADS2

3. (arm)
   (6Z,9Z,12Z,15Z)-octadecatetraenoyl-CoA + H+ + malonyl-CoA -> pmet_HMR_2475  (cytosol)
   Genes: ELOVL5 or ELOVL1 or ELOVL6

4. (No1)
   0.00010288 prot_Q9NYP7 [extracellular] + pmet_HMR_2475 [cytosol] -> 3-keto-eicosa-8,11,14,17-all-cis-tetraenoyl-CoA [cytosol] + CO2 [cytosol] + CoA [cytosol]
   Genes: ELOVL5

5. (No1)
   3-keto-eicosa-8,11,14,17-all-cis-tetraenoyl-CoA [cytosol] + H+ [cytosol] + NADPH [cytosol] + 4.7893e-05 prot_Q53GQ0 [extracellular] -> 3(S)-hydroxy-all-cis-8,11,14,17-eicosatetraenoyl-CoA [cytosol] + NADP+ [cytosol]
   Genes: HSD17B12

6. (arm)
   3(S)-hydroxy-all-cis-8,11,14,17-eicosatetraenoyl-CoA -> pmet_HMR_2480  (cytosol)
   Genes: HACD3 or HIGD2A or HACD2

7. (No1)
   6.6138e-11 prot_Q9P035 [extracellular] + pmet_HMR_2480 [cytosol] -> eicosa-(2E,8Z,11Z,14Z,17Z)-pentaenoyl-CoA [cytosol] + H2O [cytosol]
   Genes: HACD3

8. (No1)
   eicosa-(2E,8Z,11Z,14Z,17Z)-pentaenoyl-CoA [cytosol] + H+ [cytosol] + NADPH [cytosol] + 0.0016244 prot_Q9NZ01 [extracellular] -> (8Z,11Z,14Z,17Z)-eicosatetraenoyl-CoA [cytosol] + NADP+ [cytosol]
   Genes: TECR

9. (arm)
   (8Z,11Z,14Z,17Z)-eicosatetraenoyl-CoA + H+ + NADPH + O2 -> pmet_HMR_2484  (cytosol)
   Genes: FADS2 or FADS1 or FADS3

10. (No1)
   0.0073409 prot_O95864 [extracellular] + pmet_HMR_2484 [cytosol] -> (5Z,8Z,11Z,14Z,17Z)-eicosapentaenoyl-CoA [cytosol] + 2 H2O [cytosol] + NADP+ [cytosol]
   Genes: FADS2

11. (arm)
   (5Z,8Z,11Z,14Z,17Z)-eicosapentaenoyl-CoA + H+ + malonyl-CoA -> pmet_HMR_2486  (cytosol)
   Genes: ELOVL5 or ELOVL1 or ELOVL6

12. (No1)
   0.00010288 prot_Q9NYP7 [extracellular] + pmet_HMR_2486 [cytosol] -> 3-oxo-docosa-7,10,13,16,19-all-cis-pentaenoyl-CoA [cytosol] + CO2 [cytosol] + CoA [cytosol]
   Genes: ELOVL5

13. (No1)
   3-oxo-docosa-7,10,13,16,19-all-cis-pentaenoyl-CoA [cytosol] + H+ [cytosol] + NADPH [cytosol] + 4.7893e-05 prot_Q53GQ0 [extracellular] -> 3(S)-hydroxy-docosa-7,10,13,16,19-all-cis-pentaenoyl-CoA [cytosol] + NADP+ [cytosol]
   Genes: HSD17B12

14. (arm)
   3(S)-hydroxy-docosa-7,10,13,16,19-all-cis-pentaenoyl-CoA -> pmet_HMR_2491  (cytosol)
   Genes: HACD3 or HIGD2A or HACD2

15. (No1)
   6.6138e-11 prot_Q9P035 [extracellular] + pmet_HMR_2491 [cytosol] -> 2-trans-7,10,13,16,19-all-cis-docosahexaenoyl-CoA [cytosol] + H2O [cytosol]
   Genes: HACD3

16. (No1)
   2-trans-7,10,13,16,19-all-cis-docosahexaenoyl-CoA [cytosol] + H+ [cytosol] + NADPH [cytosol] + 0.0016244 prot_Q9NZ01 [extracellular] -> (7Z,10Z,13Z,16Z,19Z)-docosapentaenoyl-CoA [cytosol] + NADP+ [cytosol]
   Genes: TECR

17. (arm)
   (7Z,10Z,13Z,16Z,19Z)-docosapentaenoyl-CoA + H+ + malonyl-CoA -> pmet_HMR_2497  (cytosol)
   Genes: ELOVL5 or ELOVL1 or ELOVL6

18. (No1)
   0.00010288 prot_Q9NYP7 [extracellular] + pmet_HMR_2497 [cytosol] -> 3-oxo-tetracosa-9,12,15,18,21-all-cis-pentaenoyl-CoA [cytosol] + CO2 [cytosol] + CoA [cytosol]
   Genes: ELOVL5

19. (No1)
   3-oxo-tetracosa-9,12,15,18,21-all-cis-pentaenoyl-CoA [cytosol] + H+ [cytosol] + NADPH [cytosol] + 4.7893e-05 prot_Q53GQ0 [extracellular] -> 3(S)-hydroxy-tetracosa-9,12,15,18,21-all-cis-pentaenoyl-CoA [cytosol] + NADP+ [cytosol]
   Genes: HSD17B12

20. (arm)
   3(S)-hydroxy-tetracosa-9,12,15,18,21-all-cis-pentaenoyl-CoA -> pmet_HMR_2501  (cytosol)
   Genes: HACD3 or HIGD2A or HACD2

21. (No1)
   6.6138e-11 prot_Q9P035 [extracellular] + pmet_HMR_2501 [cytosol] -> 2-trans-9,12,15,18,21-all-cis-tetracosahexaenoyl-CoA [cytosol] + H2O [cytosol]
   Genes: HACD3

22. (No1)
   2-trans-9,12,15,18,21-all-cis-tetracosahexaenoyl-CoA [cytosol] + H+ [cytosol] + NADPH [cytosol] + 0.0016244 prot_Q9NZ01 [extracellular] -> (9Z,12Z,15Z,18Z,21Z)-tetracosapentaenoyl-CoA [cytosol] + NADP+ [cytosol]
   Genes: TECR

23. (arm)
   (9Z,12Z,15Z,18Z,21Z)-tetracosapentaenoyl-CoA + H+ + NADH + O2 -> pmet_HMR_2505  (cytosol)
   Genes: FADS2 or FADS1 or FADS3

24. (No1)
   0.0073409 prot_O95864 [extracellular] + pmet_HMR_2505 [cytosol] -> (6Z,9Z,12Z,15Z,18Z,21Z)-tetracosahexaenoyl-CoA [cytosol] + 2 H2O [cytosol] + NAD+ [cytosol]
   Genes: FADS2

25. (No2)
   0.00079365 prot_O60427 [extracellular] + pmet_HMR_2505 [cytosol] -> (6Z,9Z,12Z,15Z,18Z,21Z)-tetracosahexaenoyl-CoA [cytosol] + 2 H2O [cytosol] + NAD+ [cytosol]
   Genes: FADS1

26. (No3)
   0.00079365 prot_Q9Y5Q0 [extracellular] + pmet_HMR_2505 [cytosol] -> (6Z,9Z,12Z,15Z,18Z,21Z)-tetracosahexaenoyl-CoA [cytosol] + 2 H2O [cytosol] + NAD+ [cytosol]
   Genes: FADS3

27. (No2)
   6.6138e-11 prot_Q9BW72 [extracellular] + pmet_HMR_2501 [cytosol] -> 2-trans-9,12,15,18,21-all-cis-tetracosahexaenoyl-CoA [cytosol] + H2O [cytosol]
   Genes: HIGD2A

28. (No3)
   6.6138e-11 prot_Q6Y1H2 [extracellular] + pmet_HMR_2501 [cytosol] -> 2-trans-9,12,15,18,21-all-cis-tetracosahexaenoyl-CoA [cytosol] + H2O [cytosol]
   Genes: HACD2

29. (No2)
   0.00010288 prot_Q9BW60 [extracellular] + pmet_HMR_2497 [cytosol] -> 3-oxo-tetracosa-9,12,15,18,21-all-cis-pentaenoyl-CoA [cytosol] + CO2 [cytosol] + CoA [cytosol]
   Genes: ELOVL1

30. (No3)
   0.00010288 prot_Q9H5J4 [extracellular] + pmet_HMR_2497 [cytosol] -> 3-oxo-tetracosa-9,12,15,18,21-all-cis-pentaenoyl-CoA [cytosol] + CO2 [cytosol] + CoA [cytosol]
   Genes: ELOVL6

31. (No2)
   6.6138e-11 prot_Q9BW72 [extracellular] + pmet_HMR_2491 [cytosol] -> 2-trans-7,10,13,16,19-all-cis-docosahexaenoyl-CoA [cytosol] + H2O [cytosol]
   Genes: HIGD2A

32. (No3)
   6.6138e-11 prot_Q6Y1H2 [extracellular] + pmet_HMR_2491 [cytosol] -> 2-trans-7,10,13,16,19-all-cis-docosahexaenoyl-CoA [cytosol] + H2O [cytosol]
   Genes: HACD2

33. (No2)
   0.00010288 prot_Q9BW60 [extracellular] + pmet_HMR_2486 [cytosol] -> 3-oxo-docosa-7,10,13,16,19-all-cis-pentaenoyl-CoA [cytosol] + CO2 [cytosol] + CoA [cytosol]
   Genes: ELOVL1

34. (No3)
   0.00010288 prot_Q9H5J4 [extracellular] + pmet_HMR_2486 [cytosol] -> 3-oxo-docosa-7,10,13,16,19-all-cis-pentaenoyl-CoA [cytosol] + CO2 [cytosol] + CoA [cytosol]
   Genes: ELOVL6

35. (No2)
   0.00079365 prot_O60427 [extracellular] + pmet_HMR_2484 [cytosol] -> (5Z,8Z,11Z,14Z,17Z)-eicosapentaenoyl-CoA [cytosol] + 2 H2O [cytosol] + NADP+ [cytosol]
   Genes: FADS1

36. (No3)
   0.00079365 prot_Q9Y5Q0 [extracellular] + pmet_HMR_2484 [cytosol] -> (5Z,8Z,11Z,14Z,17Z)-eicosapentaenoyl-CoA [cytosol] + 2 H2O [cytosol] + NADP+ [cytosol]
   Genes: FADS3

37. (arm)
   (8Z,11Z,14Z,17Z)-eicosatetraenoyl-CoA + H+ + malonyl-CoA -> pmet_HMR_2515  (cytosol)
   Genes: ELOVL5 or ELOVL1 or ELOVL6

38. (No1)
   0.00010288 prot_Q9NYP7 [extracellular] + pmet_HMR_2515 [cytosol] -> 3-oxo-docosa-10,13,16,19-all-cis-tetraenoyl-CoA [cytosol] + CO2 [cytosol] + CoA [cytosol]
   Genes: ELOVL5

39. (No1)
   3-oxo-docosa-10,13,16,19-all-cis-tetraenoyl-CoA [cytosol] + H+ [cytosol] + NADPH [cytosol] + 4.7893e-05 prot_Q53GQ0 [extracellular] -> 3(S)-hydroxy-docosa-10,13,16,19-all-cis-tetraenoyl-CoA [cytosol] + NADP+ [cytosol]
   Genes: HSD17B12

40. (arm)
   3(S)-hydroxy-docosa-10,13,16,19-all-cis-tetraenoyl-CoA -> pmet_HMR_2518  (cytosol)
   Genes: HACD3 or HIGD2A or HACD2

41. (No1)
   6.6138e-11 prot_Q9P035 [extracellular] + pmet_HMR_2518 [cytosol] -> H2O [cytosol] + trans,cis,cis,cis,cis-2,10,13,16,19-docosapentaenoyl-CoA [cytosol]
   Genes: HACD3

42. (No1)
   H+ [cytosol] + NADPH [cytosol] + trans,cis,cis,cis,cis-2,10,13,16,19-docosapentaenoyl-CoA [cytosol] + 0.0016244 prot_Q9NZ01 [extracellular] -> 10,13,16,19-docosatetraenoyl-CoA [cytosol] + NADP+ [cytosol]
   Genes: TECR

43. (arm)
   10,13,16,19-docosatetraenoyl-CoA + H+ + malonyl-CoA -> pmet_HMR_2522  (cytosol)
   Genes: ELOVL5 or ELOVL1 or ELOVL6

44. (No1)
   0.00010288 prot_Q9NYP7 [extracellular] + pmet_HMR_2522 [cytosol] -> 3-oxo-tetracosa-12,15,18,21-all-cis-tetraenoyl-CoA [cytosol] + CO2 [cytosol] + CoA [cytosol]
   Genes: ELOVL5

45. (No1)
   3-oxo-tetracosa-12,15,18,21-all-cis-tetraenoyl-CoA [cytosol] + H+ [cytosol] + NADPH [cytosol] + 4.7893e-05 prot_Q53GQ0 [extracellular] -> 3(S)-hydroxy-tetracosa-12,15,18,21-all-cis-tetraenoyl-CoA [cytosol] + NADP+ [cytosol]
   Genes: HSD17B12

46. (arm)
   3(S)-hydroxy-tetracosa-12,15,18,21-all-cis-tetraenoyl-CoA -> pmet_HMR_2526  (cytosol)
   Genes: HACD3 or HIGD2A or HACD2

47. (No1)
   6.6138e-11 prot_Q9P035 [extracellular] + pmet_HMR_2526 [cytosol] -> H2O [cytosol] + trans,cis,cis,cis,cis-2,12,15,18,21-tetracosapentaenoyl-CoA [cytosol]
   Genes: HACD3

48. (No1)
   H+ [cytosol] + NADPH [cytosol] + trans,cis,cis,cis,cis-2,12,15,18,21-tetracosapentaenoyl-CoA [cytosol] + 0.0016244 prot_Q9NZ01 [extracellular] -> 12,15,18,21-tetracosatetraenoyl-CoA [cytosol] + NADP+ [cytosol]
   Genes: TECR

49. (No2)
   6.6138e-11 prot_Q9BW72 [extracellular] + pmet_HMR_2526 [cytosol] -> H2O [cytosol] + trans,cis,cis,cis,cis-2,12,15,18,21-tetracosapentaenoyl-CoA [cytosol]
   Genes: HIGD2A

50. (No3)
   6.6138e-11 prot_Q6Y1H2 [extracellular] + pmet_HMR_2526 [cytosol] -> H2O [cytosol] + trans,cis,cis,cis,cis-2,12,15,18,21-tetracosapentaenoyl-CoA [cytosol]
   Genes: HACD2

51. (No2)
   0.00010288 prot_Q9BW60 [extracellular] + pmet_HMR_2522 [cytosol] -> 3-oxo-tetracosa-12,15,18,21-all-cis-tetraenoyl-CoA [cytosol] + CO2 [cytosol] + CoA [cytosol]
   Genes: ELOVL1

52. (No3)
   0.00010288 prot_Q9H5J4 [extracellular] + pmet_HMR_2522 [cytosol] -> 3-oxo-tetracosa-12,15,18,21-all-cis-tetraenoyl-CoA [cytosol] + CO2 [cytosol] + CoA [cytosol]
   Genes: ELOVL6

53. (No2)
   6.6138e-11 prot_Q9BW72 [extracellular] + pmet_HMR_2518 [cytosol] -> H2O [cytosol] + trans,cis,cis,cis,cis-2,10,13,16,19-docosapentaenoyl-CoA [cytosol]
   Genes: HIGD2A

54. (No3)
   6.6138e-11 prot_Q6Y1H2 [extracellular] + pmet_HMR_2518 [cytosol] -> H2O [cytosol] + trans,cis,cis,cis,cis-2,10,13,16,19-docosapentaenoyl-CoA [cytosol]
   Genes: HACD2

55. (No2)
   0.00010288 prot_Q9BW60 [extracellular] + pmet_HMR_2515 [cytosol] -> 3-oxo-docosa-10,13,16,19-all-cis-tetraenoyl-CoA [cytosol] + CO2 [cytosol] + CoA [cytosol]
   Genes: ELOVL1

56. (No3)
   0.00010288 prot_Q9H5J4 [extracellular] + pmet_HMR_2515 [cytosol] -> 3-oxo-docosa-10,13,16,19-all-cis-tetraenoyl-CoA [cytosol] + CO2 [cytosol] + CoA [cytosol]
   Genes: ELOVL6

57. (No2)
   6.6138e-11 prot_Q9BW72 [extracellular] + pmet_HMR_2480 [cytosol] -> eicosa-(2E,8Z,11Z,14Z,17Z)-pentaenoyl-CoA [cytosol] + H2O [cytosol]
   Genes: HIGD2A

58. (No3)
   6.6138e-11 prot_Q6Y1H2 [extracellular] + pmet_HMR_2480 [cytosol] -> eicosa-(2E,8Z,11Z,14Z,17Z)-pentaenoyl-CoA [cytosol] + H2O [cytosol]
   Genes: HACD2

59. (No2)
   0.00010288 prot_Q9BW60 [extracellular] + pmet_HMR_2475 [cytosol] -> 3-keto-eicosa-8,11,14,17-all-cis-tetraenoyl-CoA [cytosol] + CO2 [cytosol] + CoA [cytosol]
   Genes: ELOVL1

60. (No3)
   0.00010288 prot_Q9H5J4 [extracellular] + pmet_HMR_2475 [cytosol] -> 3-keto-eicosa-8,11,14,17-all-cis-tetraenoyl-CoA [cytosol] + CO2 [cytosol] + CoA [cytosol]
   Genes: ELOVL6

61. (No2)
   0.00079365 prot_O60427 [extracellular] + pmet_HMR_2472 [cytosol] -> (6Z,9Z,12Z,15Z)-octadecatetraenoyl-CoA [cytosol] + 2 H2O [cytosol] + NADP+ [cytosol]
   Genes: FADS1

62. (No3)
   0.00079365 prot_Q9Y5Q0 [extracellular] + pmet_HMR_2472 [cytosol] -> (6Z,9Z,12Z,15Z)-octadecatetraenoyl-CoA [cytosol] + 2 H2O [cytosol] + NADP+ [cytosol]
   Genes: FADS3

63. (arm)
   (6Z,9Z,12Z,15Z,18Z,21Z)-tetracosahexaenoyl-CoA + O2 -> pmet_HMR_2510  (peroxisome)
   Genes: ACOX3 or ACOX1

64. (No1)
   12.8601 prot_O15254 [extracellular] + pmet_HMR_2510 [peroxisome] -> delta2-THA-CoA [peroxisome] + H2O2 [peroxisome]
   Genes: ACOX3

65. (No2)
   pmet_HMR_2510 [peroxisome] + 12.8601 prot_Q15067 [extracellular] -> delta2-THA-CoA [peroxisome] + H2O2 [peroxisome]
   Genes: ACOX1

66. (arm)
   H+ + linolenoyl-CoA + malonyl-CoA -> pmet_HMR_2530  (cytosol)
   Genes: ELOVL5 or ELOVL1 or ELOVL6

67. (No1)
   0.00010288 prot_Q9NYP7 [extracellular] + pmet_HMR_2530 [cytosol] -> 3-oxoeicosa-cis,cis,cis-11,14,17-trienoyl-CoA [cytosol] + CO2 [cytosol] + CoA [cytosol]
   Genes: ELOVL5

68. (No1)
   3-oxoeicosa-cis,cis,cis-11,14,17-trienoyl-CoA [cytosol] + H+ [cytosol] + NADPH [cytosol] + 4.7893e-05 prot_Q53GQ0 [extracellular] -> (3S)-hydroxy-eicosa-cis,cis,cis-11,14,17-trienoyl-CoA [cytosol] + NADP+ [cytosol]
   Genes: HSD17B12

69. (arm)
   (3S)-hydroxy-eicosa-cis,cis,cis-11,14,17-trienoyl-CoA -> pmet_HMR_2535  (cytosol)
   Genes: HACD3 or HIGD2A or HACD2

70. (No1)
   6.6138e-11 prot_Q9P035 [extracellular] + pmet_HMR_2535 [cytosol] -> H2O [cytosol] + trans,cis,cis,cis-2,11,14,17-eicosatetraenoyl-CoA [cytosol]
   Genes: HACD3

71. (No1)
   H+ [cytosol] + NADPH [cytosol] + trans,cis,cis,cis-2,11,14,17-eicosatetraenoyl-CoA [cytosol] + 0.0016244 prot_Q9NZ01 [extracellular] -> (11Z,14Z,17Z)-eicosatrienoyl-CoA [cytosol] + NADP+ [cytosol]
   Genes: TECR

72. (arm)
   (11Z,14Z,17Z)-eicosatrienoyl-CoA + H+ + malonyl-CoA -> pmet_HMR_2540  (cytosol)
   Genes: ELOVL5 or ELOVL1 or ELOVL6

73. (No1)
   0.00010288 prot_Q9NYP7 [extracellular] + pmet_HMR_2540 [cytosol] -> 3-oxo-docosa-13,16,19-all-cis-trienoyl-CoA [cytosol] + CO2 [cytosol] + CoA [cytosol]
   Genes: ELOVL5

74. (No1)
   3-oxo-docosa-13,16,19-all-cis-trienoyl-CoA [cytosol] + H+ [cytosol] + NADPH [cytosol] + 4.7893e-05 prot_Q53GQ0 [extracellular] -> 3(S)-hydroxy-docosa-13,16,19-all-cis-trienoyl-CoA [cytosol] + NADP+ [cytosol]
   Genes: HSD17B12

75. (arm)
   3(S)-hydroxy-docosa-13,16,19-all-cis-trienoyl-CoA -> pmet_HMR_2542  (cytosol)
   Genes: HACD3 or HIGD2A or HACD2

76. (No1)
   6.6138e-11 prot_Q9P035 [extracellular] + pmet_HMR_2542 [cytosol] -> H2O [cytosol] + trans,cis,cis,cis-2,13,16,19-docosatetraenoyl-CoA [cytosol]
   Genes: HACD3

77. (No1)
   H+ [cytosol] + NADPH [cytosol] + trans,cis,cis,cis-2,13,16,19-docosatetraenoyl-CoA [cytosol] + 0.0016244 prot_Q9NZ01 [extracellular] -> 13,16,19-docosatrienoyl-CoA [cytosol] + NADP+ [cytosol]
   Genes: TECR

78. (No2)
   6.6138e-11 prot_Q9BW72 [extracellular] + pmet_HMR_2542 [cytosol] -> H2O [cytosol] + trans,cis,cis,cis-2,13,16,19-docosatetraenoyl-CoA [cytosol]
   Genes: HIGD2A

79. (No3)
   6.6138e-11 prot_Q6Y1H2 [extracellular] + pmet_HMR_2542 [cytosol] -> H2O [cytosol] + trans,cis,cis,cis-2,13,16,19-docosatetraenoyl-CoA [cytosol]
   Genes: HACD2

80. (No2)
   0.00010288 prot_Q9BW60 [extracellular] + pmet_HMR_2540 [cytosol] -> 3-oxo-docosa-13,16,19-all-cis-trienoyl-CoA [cytosol] + CO2 [cytosol] + CoA [cytosol]
   Genes: ELOVL1

81. (No3)
   0.00010288 prot_Q9H5J4 [extracellular] + pmet_HMR_2540 [cytosol] -> 3-oxo-docosa-13,16,19-all-cis-trienoyl-CoA [cytosol] + CO2 [cytosol] + CoA [cytosol]
   Genes: ELOVL6

82. (No2)
   6.6138e-11 prot_Q9BW72 [extracellular] + pmet_HMR_2535 [cytosol] -> H2O [cytosol] + trans,cis,cis,cis-2,11,14,17-eicosatetraenoyl-CoA [cytosol]
   Genes: HIGD2A

83. (No3)
   6.6138e-11 prot_Q6Y1H2 [extracellular] + pmet_HMR_2535 [cytosol] -> H2O [cytosol] + trans,cis,cis,cis-2,11,14,17-eicosatetraenoyl-CoA [cytosol]
   Genes: HACD2

84. (No2)
   0.00010288 prot_Q9BW60 [extracellular] + pmet_HMR_2530 [cytosol] -> 3-oxoeicosa-cis,cis,cis-11,14,17-trienoyl-CoA [cytosol] + CO2 [cytosol] + CoA [cytosol]
   Genes: ELOVL1

85. (No3)
   0.00010288 prot_Q9H5J4 [extracellular] + pmet_HMR_2530 [cytosol] -> 3-oxoeicosa-cis,cis,cis-11,14,17-trienoyl-CoA [cytosol] + CO2 [cytosol] + CoA [cytosol]
   Genes: ELOVL6

86. (No1)
   EPA [cytosol] + O2 [cytosol] + 0.034722 prot_P09917 [extracellular] -> 5(S)-HpEPE [cytosol]
   Genes: ALOX5

87. HMR_2549
   5(S)-HpEPE -> H2O + leukotriene A5  (cytosol)

88. (reversible)
   H2O + leukotriene A5 -> 5(S)-HpEPE  (cytosol)

89. (reversible)
   5(S)-HpEPE + 2 H+ -> 5(S)-HEPE + H2O  (cytosol)

90. HMR_2545
   5(S)-HEPE + H2O -> 5(S)-HpEPE + 2 H+  (cytosol)

91. (arm)
   5(S)-HEPE + NADP+ -> pmet_HMR_2546  (cytosol)
   Genes: DHRS4 or CBR1 or CBR3

92. (No1)
   pmet_HMR_2546 [cytosol] + 1.1431e-06 prot_Q9BTZ2 [extracellular] -> 5-oxo-EPE [cytosol] + H+ [cytosol] + NADPH [cytosol]
   Genes: DHRS4

93. (reversible) (arm)
   5-oxo-EPE + H+ + NADPH -> pmet_HMR_2546_REV  (cytosol)
   Genes: DHRS4 or CBR1 or CBR3

94. (reversible) (No1)
   1.5518e-06 prot_Q9BTZ2 [extracellular] + pmet_HMR_2546_REV [cytosol] -> 5(S)-HEPE [cytosol] + NADP+ [cytosol]
   Genes: DHRS4

95. (reversible) (No2)
   1.5518e-06 prot_P16152 [extracellular] + pmet_HMR_2546_REV [cytosol] -> 5(S)-HEPE [cytosol] + NADP+ [cytosol]
   Genes: CBR1

96. (reversible) (No3)
   1.5518e-06 prot_O75828 [extracellular] + pmet_HMR_2546_REV [cytosol] -> 5(S)-HEPE [cytosol] + NADP+ [cytosol]
   Genes: CBR3

97. (No2)
   pmet_HMR_2546 [cytosol] + 1.1431e-06 prot_P16152 [extracellular] -> 5-oxo-EPE [cytosol] + H+ [cytosol] + NADPH [cytosol]
   Genes: CBR1

98. (No3)
   pmet_HMR_2546 [cytosol] + 1.1431e-06 prot_O75828 [extracellular] -> 5-oxo-EPE [cytosol] + H+ [cytosol] + NADPH [cytosol]
   Genes: CBR3

99. (No1)
   H2O [cytosol] + leukotriene A5 [cytosol] + 0.00013355 prot_P09960 [extracellular] -> leukotriene B5 [cytosol]
   Genes: LTA4H

100. (No1)
   H+ [cytosol] + leukotriene B5 [cytosol] + NADPH [cytosol] + O2 [cytosol] + 0.0006065 prot_Q9HBI6 [extracellular] -> 20-hydroxy-LTB5 [cytosol] + H2O [cytosol] + NADP+ [cytosol]
   Genes: CYP4F11

101. (reversible) (No1)
   leukotriene B5 [cytosol] + 0.00013355 prot_P09960 [extracellular] -> H2O [cytosol] + leukotriene A5 [cytosol]
   Genes: LTA4H

102. (No1)
   H+ [endoplasmic reticulum] + leukotriene B5 [endoplasmic reticulum] + NADPH [endoplasmic reticulum] + O2 [endoplasmic reticulum] + 0.0006065 prot_Q9HBI6 [extracellular] -> 20-hydroxy-LTB5 [endoplasmic reticulum] + H2O [endoplasmic reticulum] + NADP+ [endoplasmic reticulum]
   Genes: CYP4F11

103. (No1)
   EPA [cytosol] + O2 [cytosol] + 5.2659e-08 prot_P23219 [extracellular] -> 15(R)-HpEPE [cytosol]
   Genes: PTGS1

104. (reversible)
   15(R)-HpEPE + 2 H+ -> 15(R)-HEPE + H2O  (cytosol)

105. HMR 2560
   15(R)-HEPE + H2O -> 15(R)-HpEPE + 2 H+  (cytosol)

106. (No1)
   15(R)-HEPE [cytosol] + O2 [cytosol] + 0.034722 prot_P09917 [extracellular] -> 5(S),6(S)-epoxy-15(R)-HEPE [cytosol] + H2O [cytosol]
   Genes: ALOX5

107. (No1)
   5(S),6(S)-epoxy-15(R)-HEPE [cytosol] + H2O [cytosol] + 0.00020745 prot_P07099 [extracellular] -> 15-epi-lipoxin B5 [cytosol]
   Genes: EPHX1

108. (No1)
   5(S),6(S)-epoxy-15(R)-HEPE [cytosol] + H2O [cytosol] + 0.00020745 prot_P07099 [extracellular] -> 15-epi-lipoxin A5 [cytosol]
   Genes: EPHX1

109. (No1)
   EPA [nucleus] + O2 [nucleus] + 0.034722 prot_P09917 [extracellular] -> 5(S)-HpEPE [nucleus]
   Genes: ALOX5

110. (No1)
   EPA [nucleus] + O2 [nucleus] + 5.2659e-08 prot_P23219 [extracellular] -> 15(R)-HpEPE [nucleus]
   Genes: PTGS1

111. (reversible)
   15(R)-HpEPE + 2 H+ -> 15(R)-HEPE + H2O  (nucleus)

112. HMR_2567
   15(R)-HEPE + H2O -> 15(R)-HpEPE + 2 H+  (nucleus)

113. (No1)
   15(R)-HEPE [nucleus] + O2 [nucleus] + 0.034722 prot_P09917 [extracellular] -> 5(S),6(S)-epoxy-15(R)-HEPE [nucleus] + H2O [nucleus]
   Genes: ALOX5

114. (No1)
   EPA [endoplasmic reticulum] + O2 [endoplasmic reticulum] + 5.2659e-08 prot_P23219 [extracellular] -> 15(R)-HpEPE [endoplasmic reticulum]
   Genes: PTGS1

115. (reversible)
   15(R)-HpEPE + 2 H+ -> 15(R)-HEPE + H2O  (endoplasmic reticulum)

116. HMR 2571
   15(R)-HEPE + H2O -> 15(R)-HpEPE + 2 H+  (endoplasmic reticulum)

117. (No1)
   15(R)-HEPE [endoplasmic reticulum] + O2 [endoplasmic reticulum] + 0.034722 prot_P09917 [extracellular] -> 5(S),6(S)-epoxy-15(R)-HEPE [endoplasmic reticulum] + H2O [endoplasmic reticulum]
   Genes: ALOX5

118. (No1)
   5(S),6(S)-epoxy-15(R)-HEPE [endoplasmic reticulum] + H2O [endoplasmic reticulum] + 0.00020745 prot_P07099 [extracellular] -> 15-epi-lipoxin A5 [endoplasmic reticulum]
   Genes: EPHX1

119. (No1)
   5(S),6(S)-epoxy-15(R)-HEPE [endoplasmic reticulum] + H2O [endoplasmic reticulum] + 0.00020745 prot_P07099 [extracellular] -> 15-epi-lipoxin B5 [endoplasmic reticulum]
   Genes: EPHX1

120. (No1)
   EPA [peroxisome] + O2 [peroxisome] + 5.2659e-08 prot_P23219 [extracellular] -> 15(R)-HpEPE [peroxisome]
   Genes: PTGS1

121. (reversible)
   15(R)-HpEPE + 2 H+ -> 15(R)-HEPE + H2O  (peroxisome)

122. HMR_2577
   15(R)-HEPE + H2O -> 15(R)-HpEPE + 2 H+  (peroxisome)

123. (No1)
   15(R)-HEPE [peroxisome] + O2 [peroxisome] + 0.034722 prot_P09917 [extracellular] -> 5(S),6(S)-epoxy-15(R)-HEPE [peroxisome] + H2O [peroxisome]
   Genes: ALOX5

124. (No1)
   5(S),6(S)-epoxy-15(R)-HEPE [peroxisome] + H2O [peroxisome] + 0.00020745 prot_P07099 [extracellular] -> 15-epi-lipoxin A5 [peroxisome]
   Genes: EPHX1

125. (No1)
   5(S),6(S)-epoxy-15(R)-HEPE [peroxisome] + H2O [peroxisome] + 0.00020745 prot_P07099 [extracellular] -> 15-epi-lipoxin B5 [peroxisome]
   Genes: EPHX1

126. (arm)
   EPA + H+ + NADPH + O2 -> pmet_HMR_2581  (cytosol)
   Genes: PTGS1 or TBCB

127. (No1)
   5.2659e-08 prot_P23219 [extracellular] + pmet_HMR_2581 [cytosol] -> H2O [cytosol] + NADP+ [cytosol] + PGH3 [cytosol]
   Genes: PTGS1

128. (arm)
   PGH3 -> pmet_HMR_2583  (cytosol)
   Genes: PTGES3 or PTGES2

129. (No1)
   pmet_HMR_2583 [cytosol] + 3.7037e-06 prot_Q15185 [extracellular] -> prostaglandin E3 [cytosol]
   Genes: PTGES3

130. (reversible) (arm)
   prostaglandin E3 -> pmet_HMR_2583_REV  (cytosol)
   Genes: PTGES3 or PTGES2

131. (reversible) (No1)
   3.7037e-06 prot_Q15185 [extracellular] + pmet_HMR_2583_REV [cytosol] -> PGH3 [cytosol]
   Genes: PTGES3

132. (reversible) (No2)
   3.7037e-06 prot_Q9H7Z7 [extracellular] + pmet_HMR_2583_REV [cytosol] -> PGH3 [cytosol]
   Genes: PTGES2

133. (No2)
   pmet_HMR_2583 [cytosol] + 3.7037e-06 prot_Q9H7Z7 [extracellular] -> prostaglandin E3 [cytosol]
   Genes: PTGES2

134. (No2)
   pmet_HMR_2581 [cytosol] + 5.2659e-08 prot_Q99426 [extracellular] -> H2O [cytosol] + NADP+ [cytosol] + PGH3 [cytosol]
   Genes: TBCB

135. (arm)
   EPA + H+ + NADPH + O2 -> pmet_HMR_2582  (nucleus)
   Genes: PTGS1 or TBCB

136. (No1)
   5.2659e-08 prot_P23219 [extracellular] + pmet_HMR_2582 [nucleus] -> H2O [nucleus] + NADP+ [nucleus] + PGH3 [nucleus]
   Genes: PTGS1

137. (arm)
   PGH3 -> pmet_HMR_2584  (nucleus)
   Genes: PTGES3 or PTGES2

138. (No1)
   3.7037e-06 prot_Q15185 [extracellular] + pmet_HMR_2584 [nucleus] -> prostaglandin E3 [nucleus]
   Genes: PTGES3

139. (reversible) (arm)
   prostaglandin E3 -> pmet_HMR_2584_REV  (nucleus)
   Genes: PTGES3 or PTGES2

140. (reversible) (No1)
   3.7037e-06 prot_Q15185 [extracellular] + pmet_HMR_2584_REV [nucleus] -> PGH3 [nucleus]
   Genes: PTGES3

141. (reversible) (No2)
   3.7037e-06 prot_Q9H7Z7 [extracellular] + pmet_HMR_2584_REV [nucleus] -> PGH3 [nucleus]
   Genes: PTGES2

142. (No2)
   3.7037e-06 prot_Q9H7Z7 [extracellular] + pmet_HMR_2584 [nucleus] -> prostaglandin E3 [nucleus]
   Genes: PTGES2

143. (No2)
   5.2659e-08 prot_Q99426 [extracellular] + pmet_HMR_2582 [nucleus] -> H2O [nucleus] + NADP+ [nucleus] + PGH3 [nucleus]
   Genes: TBCB

144. (No1)
   (18R)-HEPE [cytosol] + O2 [cytosol] + 0.034722 prot_P09917 [extracellular] -> 5,6-epoxy,(18R)-HEPE [cytosol] + H2O [cytosol]
   Genes: ALOX5

145. (reversible) (No1)
   5,6-epoxy,(18R)-HEPE [cytosol] + H2O [cytosol] + 0.034722 prot_P09917 [extracellular] -> (18R)-hydroxy-(5Z,8Z,11Z,14Z,16E)-eicosapentaenoic acid [cytosol] + O2 [cytosol]
   Genes: ALOX5

146. (No1)
   (18R)-hydroxy-(5Z,8Z,11Z,14Z,16E)-eicosapentaenoic acid [cytosol] + O2 [cytosol] + 0.034722 prot_P09917 [extracellular] -> 5,6-epoxy,(18R)-HEPE [cytosol] + H2O [cytosol]
   Genes: ALOX5

147. (arm)
   5(S)-HEPE + NADP+ -> pmet_HMR_2548  (peroxisome)
   Genes: DHRS4 or CBR1 or CBR3

148. (No1)
   1.1431e-06 prot_Q9BTZ2 [extracellular] + pmet_HMR_2548 [peroxisome] -> 5-oxo-EPE [peroxisome] + H+ [peroxisome] + NADPH [peroxisome]
   Genes: DHRS4

149. (reversible) (arm)
   5-oxo-EPE + H+ + NADPH -> pmet_HMR_2548_REV  (peroxisome)
   Genes: DHRS4 or CBR1 or CBR3

150. (reversible) (No1)
   1.5518e-06 prot_Q9BTZ2 [extracellular] + pmet_HMR_2548_REV [peroxisome] -> 5(S)-HEPE [peroxisome] + NADP+ [peroxisome]
   Genes: DHRS4

151. (reversible) (No2)
   1.5518e-06 prot_P16152 [extracellular] + pmet_HMR_2548_REV [peroxisome] -> 5(S)-HEPE [peroxisome] + NADP+ [peroxisome]
   Genes: CBR1

152. (reversible) (No3)
   1.5518e-06 prot_O75828 [extracellular] + pmet_HMR_2548_REV [peroxisome] -> 5(S)-HEPE [peroxisome] + NADP+ [peroxisome]
   Genes: CBR3

153. (No2)
   1.1431e-06 prot_P16152 [extracellular] + pmet_HMR_2548 [peroxisome] -> 5-oxo-EPE [peroxisome] + H+ [peroxisome] + NADPH [peroxisome]
   Genes: CBR1

154. (No3)
   1.1431e-06 prot_O75828 [extracellular] + pmet_HMR_2548 [peroxisome] -> 5-oxo-EPE [peroxisome] + H+ [peroxisome] + NADPH [peroxisome]
   Genes: CBR3

155. (arm)
   H2O + leukotriene C5 -> pmet_HMR_2556  (cytosol)
   Genes: GGT1 or GGT7 or GGTLC3

156. (No1)
   2.4155e-07 prot_P19440 [extracellular] + pmet_HMR_2556 [cytosol] -> glutamate [cytosol] + leukotriene D5 [cytosol]
   Genes: GGT1

157. (reversible) (arm)
   glutamate + leukotriene D5 -> pmet_HMR_2556_REV  (cytosol)
   Genes: GGT1 or GGT7 or GGTLC3

158. (reversible) (No1)
   2.4155e-07 prot_P19440 [extracellular] + pmet_HMR_2556_REV [cytosol] -> H2O [cytosol] + leukotriene C5 [cytosol]
   Genes: GGT1

159. (reversible) (No2)
   2.4155e-07 prot_Q9UJ14 [extracellular] + pmet_HMR_2556_REV [cytosol] -> H2O [cytosol] + leukotriene C5 [cytosol]
   Genes: GGT7

160. (reversible) (No3)
   2.4155e-07 prot_B5MD39 [extracellular] + pmet_HMR_2556_REV [cytosol] -> H2O [cytosol] + leukotriene C5 [cytosol]
   Genes: GGTLC3

161. (No2)
   2.4155e-07 prot_Q9UJ14 [extracellular] + pmet_HMR_2556 [cytosol] -> glutamate [cytosol] + leukotriene D5 [cytosol]
   Genes: GGT7

162. (No3)
   2.4155e-07 prot_B5MD39 [extracellular] + pmet_HMR_2556 [cytosol] -> glutamate [cytosol] + leukotriene D5 [cytosol]
   Genes: GGTLC3

Subsystem: Omega-3 fatty acid metabolism